AGORA2 Bifidobacterium animalis lactis BB 12: Ubiquinone and other terpenoid-quinone biosynthesis
Organism: Bifidobacterium animalis lactis BB 12
15 reactions and 2 genes.

1. Chorismate pyruvate lyase (CHRPL), EC 4.1.3.40
   chorismate => 4-hydroxybenzoate + Pyruvate  (cytosol)

2. Hydroxybenzoate octaprenyltransferase (HBZOPT), EC 2.5.1.39
   4-hydroxybenzoate + all-trans-Octaprenyl diphosphate => 3-Octaprenyl-4-hydroxybenzoate + Diphosphate  (cytosol)

3. Octaprenyl-hydroxybenzoate decarboxylase (OPHBDC), EC 4.1.1.-
   3-Octaprenyl-4-hydroxybenzoate + H+ => 2-Octaprenylphenol + CO2  (cytosol)

4. 2-Octaprenylphenol hydroxylase (anaerobic) (OPHHX3)
   2-Octaprenylphenol + 2 ATP + 3 H2O + NAD+ => 2-Octaprenyl-6-hydroxyphenol + 2 ADP + 3 H+ + NADH + 2 phosphate  (cytosol)

5. 2-octaprenyl-6-hydroxyphenol methylase (OHPHM), EC 2.1.1.222, 2.1.1.64
   2-Octaprenyl-6-hydroxyphenol + S-Adenosyl-L-methionine => 2-Octaprenyl-6-methoxyphenol + S-Adenosyl-L-homocysteine + H+  (cytosol)

6. 2-octaprenyl-6-methoxyphenol hydroxylase (anaerobic) (OMPHHX3), EC 1.14.13.-
   2-Octaprenyl-6-methoxyphenol + 2 ATP + 3 H2O + NAD+ => 2-Octaprenyl-6-methoxy-1,4-benzoquinol + 2 ADP + 3 H+ + NADH + 2 phosphate  (cytosol)

7. 2-Octaprenyl-6-methoxy-benzoquinol methylase (OMBZLM), EC 2.1.1.201
   2-Octaprenyl-6-methoxy-1,4-benzoquinol + S-Adenosyl-L-methionine => 2-Octaprenyl-3-methyl-6-methoxy- 1,4-benzoquinol + S-Adenosyl-L-homocysteine + H+  (cytosol)

8. 2-Octaprenyl-3-methyl-6-methoxy-1,4-benzoquinol hydroxylase (anaerobic) (OMMBLHX3), EC 1.14.13.-
   2-Octaprenyl-3-methyl-6-methoxy- 1,4-benzoquinol + 2 ATP + 3 H2O + NAD+ => 2-Octaprenyl-3-methyl-5-hydroxy-6-methoxy-1,4-benzoquinol + 2 ADP + 3 H+ + NADH + 2 phosphate  (cytosol)

9. 3-Dimethylubiquinonol 3-methyltransferase (DMQMT), EC 2.1.1.64
   2-Octaprenyl-3-methyl-5-hydroxy-6-methoxy-1,4-benzoquinol + S-Adenosyl-L-methionine => S-Adenosyl-L-homocysteine + H+ + Ubiquinol-8  (cytosol)

10. S-adenosylmethione:2-demthylmenaquinone methyltransferase (menaquinone 7), reversed (AMMQT7rev), EC 2.1.1.163
   S-Adenosyl-L-homocysteine + H+ + Menaquinone 7 => 2-Demethylmenaquinone 7 + S-Adenosyl-L-methionine  (cytosol)

11. 1,4-dihydroxy-2-naphthoate polyprenyltransferase (DHNAOT7), EC 2.5.1.74
   2-Demethylmenaquinone 7 + CO2 + NADH + Diphosphate => 1,4-Dihydroxy-2-naphthoate + all-trans-Heptaprenyl diphosphate + NAD+  (cytosol)

12. 1,4-dihydroxy-2-naphthoate octaprenyltransferase (EC 2.5.1.74) (DHNAOPT)
   1,4-Dihydroxy-2-naphthoate + Phytyl diphosphate <=> CO2 + Demethylphylloquinone + H+ + Diphosphate  (cytosol)
   Genes: 552531.5.peg.950

13. 1,4-dihydroxy-2-naphthoate octaprenyltransferase (DHNAOT)
   1,4-Dihydroxy-2-naphthoate + all-trans-Octaprenyl diphosphate => 2-Demethylmenaquinone 8 + CO2 + H+ + Diphosphate  (cytosol)
   Genes: 552531.3.938.peg

14. S-adenosylmethione:2-demthylmenaquinone methyltransferase (menaquinone 8) (AMMQT8r)
   2-Demethylmenaquinone 8 + S-Adenosyl-L-methionine <=> S-Adenosyl-L-homocysteine + H+ + Menaquinone 8  (cytosol)

15. 1,4-dihydroxy-2-naphthoate octaprenyltransferase (DHNAOT4), EC 2.5.1.74
   1,4-Dihydroxy-2-naphthoate + H+ + all-trans-Octaprenyl diphosphate => 2-Demethylmenaquinol 8 + CO2 + Diphosphate  (cytosol)
   Genes: 552531.5.peg.950

Genes: 552531.5.peg.950, 552531.3.938.peg